Alanine, aspartate and glutamate metabolism in an organism or community that the file does not name
Subsystem of bin60.mdl (vicru93/Community-scale-metabolic-modelling-in-AD), a genome-scale metabolic model of an organism or community that the file does not name. It holds 15 reactions and 42 genes.
The model file names no subsystems; reactions are grouped by the subsystem or pathway that their identifiers have in BiGG, VMH, KEGG or MetaCyc, so a group may be only a fragment of its pathway.

reaction | equation | compartment | EC | gene rule | PMID
Carbon-dioxide:ammonia ligase (ADP-forming,carbamate-phosphorylating) | H2O + 2 ATP + CO2 + NH3 -> 2 ADP + Phosphate + 3 H+ + Carbamoylphosphate | cytosol | 6.3.4.16 | bin60.fa_assembly.RAST.CDS.561_mRNA and bin60.fa_assembly.RAST.CDS.561 | -
(S)-1-pyrroline-5-carboxylate:NADP+ oxidoreductase | 2 H2O + NADP + 1-Pyrroline-5-carboxylate <-> NADPH + L-Glutamate + H+ | cytosol | 1.5.1.12 | bin60.fa_assembly.RAST.CDS.1234 | -
L-Alanine:2-oxoglutarate aminotransferase | 2-Oxoglutarate + L-Alanine <-> Pyruvate + L-Glutamate | cytosol | 2.6.1.2 | bin60.fa_assembly.RAST.CDS.1608_mRNA and bin60.fa_assembly.RAST.CDS.1608 | -
L-glutamine:D-fructose-6-phosphate isomerase (deaminating) | L-Glutamine + D-fructose-6-phosphate <-> L-Glutamate + D-Glucosamine phosphate | cytosol | 2.6.1.16 | bin60.fa_assembly.RAST.CDS.2103 and bin60.fa_assembly.RAST.CDS.3099_mRNA and bin60.fa_assembly.RAST.CDS.3099 and bin60.fa_assembly.RAST.CDS.2103_mRNA | -
L-Glutamate:ammonia ligase (ADP-forming) | ATP + NH3 + L-Glutamate -> ADP + Phosphate + L-Glutamine + H+ | cytosol | 6.3.1.2 | (bin60.fa_assembly.RAST.CDS.3621 and bin60.fa_assembly.RAST.CDS.3621_mRNA) or (bin60.fa_assembly.RAST.CDS.386_mRNA and bin60.fa_assembly.RAST.CDS.386) | -
L-aspartate:L-glutamine amido-ligase (AMP-forming) | H2O + ATP + L-Aspartate + L-Glutamine -> PPi + AMP + L-Glutamate + 2 H+ + L-Asparagine | cytosol | 6.3.5.4 | bin60.fa_assembly.RAST.CDS.2876_mRNA and bin60.fa_assembly.RAST.CDS.3914_mRNA and bin60.fa_assembly.RAST.CDS.902_mRNA and bin60.fa_assembly.RAST.CDS.3914 and bin60.fa_assembly.RAST.CDS.902 and bin60.fa_assembly.RAST.CDS.173 and bin60.fa_assembly.RAST.CDS.2876 and bin60.fa_assembly.RAST.CDS.2146 and bin60.fa_assembly.RAST.CDS.173_mRNA and bin60.fa_assembly.RAST.CDS.2146_mRNA | -
L-Glutamate:NADP+ oxidoreductase (deaminating) | H2O + NADP + L-Glutamate <-> NADPH + NH3 + 2-Oxoglutarate + H+ | cytosol | 1.4.1.3, 1.4.1.4 | (bin60.fa_assembly.RAST.CDS.379 and bin60.fa_assembly.RAST.CDS.379_mRNA) or (bin60.fa_assembly.RAST.CDS.272_mRNA and bin60.fa_assembly.RAST.CDS.272) | -
L-Aspartate:2-oxoglutarate aminotransferase | 2-Oxoglutarate + L-Aspartate <-> L-Glutamate + Oxaloacetate | cytosol | 2.6.1.1 | bin60.fa_assembly.RAST.CDS.3923 and bin60.fa_assembly.RAST.CDS.2734 and bin60.fa_assembly.RAST.CDS.3259 and bin60.fa_assembly.RAST.CDS.3923_mRNA and bin60.fa_assembly.RAST.CDS.3259_mRNA and bin60.fa_assembly.RAST.CDS.2734_mRNA | -
L-Glutamate:NADP+ oxidoreductase (transaminating) | NADP + 2 L-Glutamate <-> NADPH + 2-Oxoglutarate + L-Glutamine + H+ | cytosol | 1.4.1.13 | bin60.fa_assembly.RAST.CDS.272_mRNA and bin60.fa_assembly.RAST.CDS.272 | -
L-Glutamine amidohydrolase | H2O + L-Glutamine -> NH3 + L-Glutamate | cytosol | 6.3.5.5, 3.5.1.38, 6.3.5.4, 3.5.1.2 | bin60.fa_assembly.RAST.CDS.1603 and bin60.fa_assembly.RAST.CDS.2717 and bin60.fa_assembly.RAST.CDS.2717_mRNA | -
L-Asparagine amidohydrolase | H2O + L-Asparagine -> NH3 + L-Aspartate | cytosol | 3.5.1.38, 3.5.1.1 | bin60.fa_assembly.RAST.CDS.178_mRNA and bin60.fa_assembly.RAST.CDS.178 | -
L-Aspartic acid:oxygen oxidoreductase (deaminating) | H2O + O2 + L-Aspartate -> NH3 + H2O2 + Oxaloacetate | cytosol | 1.4.3.16, 1.4.3.2 | bin60.fa_assembly.RAST.CDS.2279 and bin60.fa_assembly.RAST.CDS.2279_mRNA | -
L-Aspartate:ammonia ligase (AMP-forming) | ATP + NH3 + L-Aspartate -> PPi + AMP + 2 H+ + L-Asparagine | cytosol | 6.3.1.1, 6.3.5.4 | bin60.fa_assembly.RAST.CDS.2494_mRNA and bin60.fa_assembly.RAST.CDS.2494 | -
L-Citrulline:L-aspartate ligase (AMP-forming) | ATP + L-Aspartate + Citrulline -> PPi + AMP + 2 H+ + L-Argininosuccinate | cytosol | 6.3.4.5 | - | -
2-(Nomega-L-arginino)succinate arginine-lyase (fumarate-forming) | L-Argininosuccinate -> L-Arginine + Fumarate | cytosol | 4.3.2.1 | - | -